338188.169 (emmamglass/ProbioticsAndWomensHealth): genome-scale metabolic model of Bacteroides finegoldii
File 338188.169.sbml in the GitHub repository emmamglass/ProbioticsAndWomensHealth.

The model has 1098 reactions, 1153 metabolites and 967 genes. Metabolites by compartment: cytosol 1104, extracellular 49.
The model file names no subsystems; reactions are grouped by the subsystem or pathway that their identifiers have in BiGG, VMH, KEGG or MetaCyc, so a group may be only a fragment of its pathway.

Subsystems (reactions, genes):
- Reactions with no subsystem: 102, 183
- Purine metabolism: 73, 84
- Pyrimidine metabolism: 63, 52
- Exchange and demand reactions: 50, 0
- Fatty acid biosynthesis: 43, 16
- Transport: 42, 0
- Glycolysis / Gluconeogenesis: 27, 42
- Arginine and proline metabolism: 27, 27
- Glycine, serine and threonine metabolism: 25, 29
- Cysteine and methionine metabolism: 23, 36
- Galactose metabolism: 20, 42
- Glycerophospholipid metabolism: 20, 19
- Fructose and mannose metabolism: 19, 34
- Pentose and glucuronate interconversions: 19, 25
- Ubiquinone and other terpenoid-quinone biosynthesis: 19, 19
- Amino sugar and nucleotide sugar metabolism: 19, 35
- Alanine, aspartate and glutamate metabolism: 18, 38
- Phenylalanine, tyrosine and tryptophan biosynthesis: 18, 20
- Starch and sucrose metabolism: 17, 45
- Valine, leucine and isoleucine biosynthesis: 17, 10
- Pentose phosphate pathway: 16, 19
- One carbon pool by folate: 15, 12
- Lysine biosynthesis: 14, 21
- Porphyrin and chlorophyll metabolism: 14, 23
- Pantothenate and CoA biosynthesis: 14, 13
- Nicotinate and nicotinamide metabolism: 14, 17
- Lipopolysaccharide biosynthesis: 14, 20
- Vitamin B6 metabolism: 13, 9
- Pyruvate metabolism: 13, 17
- Terpenoid backbone biosynthesis: 12, 11
- Valine, leucine and isoleucine degradation: 11, 11
- Folate biosynthesis: 11, 13
- Drug metabolism - other enzymes: 10, 14
- Riboflavin metabolism: 10, 12
- Histidine metabolism: 10, 10
- Glyoxylate and dicarboxylate metabolism: 9, 16
- Citrate cycle (TCA cycle): 9, 14
- Propanoate metabolism: 9, 10
- Thiamine metabolism: 8, 20
- Glutathione metabolism: 8, 12
- Phenylalanine metabolism: 8, 17
- Biotin metabolism: 7, 8
- Methane metabolism: 7, 10
- Selenocompound metabolism: 7, 21
- Streptomycin biosynthesis: 7, 11
- Sphingolipid metabolism: 6, 43
- Peptidoglycan biosynthesis: 6, 10
- Toluene degradation: 6, 5
- Chlorocyclohexane and chlorobenzene degradation: 6, 4
- Glucosinolate biosynthesis: 6, 1
- Fatty Acid Degradation: 5, 4
- Sulfur metabolism: 5, 6
- Taurine and hypotaurine metabolism: 5, 5
- Glycerolipid metabolism: 4, 12
- D-Glutamine and D-glutamate metabolism: 4, 4
- Nitrogen metabolism: 4, 12
- Limonene and pinene degradation: 4, 3
- Primary bile acid biosynthesis: 4, 1
- Tyrosine metabolism: 4, 3
- Tryptophan metabolism: 4, 6
- beta-Alanine metabolism: 3, 5
- fatty acid beta-oxidation II (peroxisome): 3, 3
- Butanoate metabolism: 3, 4
- Chloroalkane and chloroalkene degradation: 3, 6
- Cyanoamino acid metabolism: 3, 20
- Ascorbate and aldarate metabolism: 3, 4
- Inositol phosphate metabolism: 3, 2
- Fluorobenzoate degradation: 3, 4
- Benzoate degradation: 3, 4
- Steroid hormone biosynthesis: 3, 3
- Lysine degradation: 3, 2
- Retinol metabolism: 3, 2
- Monoterpenoid biosynthesis: 3, 1
- Drug metabolism - cytochrome P450: 3, 1
- Phenylpropanoid biosynthesis: 2, 20
- Carbon fixation in photosynthetic organisms: 2, 6
- D-Alanine metabolism: 2, 3
- molybdenum cofactor biosynthesis: 2, 2
- Butirosin and neomycin biosynthesis: 2, 4
- Styrene degradation: 2, 3
- D-Arginine and D-ornithine metabolism: 2, 1
- Phosphonate and phosphinate metabolism: 2, 2
- Arachidonic acid metabolism: 2, 3
- Naphthalene degradation: 2, 1
- capsaicin biosynthesis: 2, 0
- lactose degradation II: 1, 22
- pyruvate fermentation to acetate and lactate I: 1, 3
- superpathway of cytosolic glycolysis (plants), pyruvate dehydrogenase and TCA cycle: 1, 3
- Penicillin and cephalosporin biosynthesis: 1, 2
- Flavone and flavonol biosynthesis: 1, 2
- cyanate degradation: 1, 2
- beta-alanine biosynthesis II: 1, 2
- Caprolactam degradation: 1, 1
- Glycosphingolipid biosynthesis - ganglio series: 1, 6
- Biosynthesis of ansamycins: 1, 4
- enterobacterial common antigen biosynthesis: 1, 6
- Biosynthesis of type II polyketide products: 1, 1
- superpathway of seleno-compound metabolism: 1, 3
- Aminobenzoate degradation: 1, 2
- Biosynthesis of unsaturated fatty acids: 1, 3
- Ether lipid metabolism: 1, 1
- superpathway of (Kdo)2-lipid A biosynthesis: 1, 1
- Polyketide sugar unit biosynthesis: 1, 1
- Lipoic acid metabolism: 1, 2
- Polycyclic aromatic hydrocarbon degradation: 1, 1
- Fatty acid elongation: 1, 1
- N-Glycan biosynthesis: 1, 2
- Kdo transfer to lipid IVA III (Chlamydia): 1, 2
- Metabolism of xenobiotics by cytochrome P450: 1, 1
- superpathway of phospholipid biosynthesis I (bacteria): 1, 0
- iron reduction and absorption: 1, 0
- L-methionine biosynthesis IV (archaea): 1, 0
- L-lysine biosynthesis I: 1, 0
- 1,3-propanediol biosynthesis (engineered): 1, 0
- assimilatory sulfate reduction II: 1, 0

Biomass reaction Biomass Reaction: 0.4 Protein biosynthesis + 0.15 RNA transcription + 0.05 DNA replication + 0.05 Lipid + 0.2 Cofactor Pool + 20 H2O + 20 ATP => Biomass + 20 ADP + 20 Phosphate